Phenylobacterium-zucineum (paromita98/RECONSTRUCTION-OF-GENOME-SCALE-METABOLIC-MODEL): starch degradation V
Organism: Phenylobacterium zucineum
5 reactions.

reaction | equation | compartment | EC | gene rule | PMID
alpha-D-Glucose 1-phosphate 1,6-phosphomutase | Glucose-1-phosphate <-> D-glucose-6-phosphate | cytosol | 5.4.2.2, 2.7.5.1 | - | -
D-Ribose 1,5-phosphomutase | Ribose 1-phosphate <-> ribose-5-phosphate | cytosol | 5.4.2.2, 2.7.5.1 | - | -
alpha-D-Hexose 1-phosphate 1,6-phosphomutase | alpha-D-Hexose 1-phosphate <-> alpha-D-Hexose 6-phosphate | cytosol | 5.4.2.2, 2.7.5.1 | - | -
alpha-D-glucose 1,6-phosphomutase | Glucose-1-phosphate <-> beta-D-Glucose 6-phosphate | cytosol | 5.4.2.2, 2.7.5.1 | - | -
D-Ribose 1,5-phosphomutase | Ribose 1-phosphate <-> alpha-D-Ribose 5-phosphate | cytosol | 5.4.2.2, 2.7.5.1 | - | -